UREA CYCLE in an organism or community that the file does not name
Subsystem of reduced_model (LewisLabUCSD/iCHO3K), a genome-scale metabolic model of an organism or community that the file does not name. It holds 17 reactions and 15 genes.

reaction | equation | compartment | EC | gene rule | PMID
glycine amidinotransferase (c) | Glycine + L-argininium(1+) ⇌ Ornithine + guanidinoacetic acid | cytosol | 2.1.4.1 | 100771783 | -
guanidinoacetate N-methyltransferase (c) | S-Adenosyl-L-methionine + guanidinoacetic acid ⇌ H+ + S-Adenosyl-L-homocysteine + creatine | cytosol | 2.1.1.2 | 100755964 | -
ATP Creatine kinase (c) | ATP(4-) + creatine ⇌ H+ + ADP(3-) + N-phosphocreatinate(2-) | cytosol | 2.7.3.2 | (100774847) or (100754895) or (100774847 and 100754895) | -
Creatine transport to/from mitochondria via diffusion | creatine [cytosol] → creatine [mitochondrion] | several | - | - | -
ATP Creatine kinase | ATP(4-) + creatine ⇌ H+ + ADP(3-) + N-phosphocreatinate(2-) | mitochondrion | 2.7.3.2 | (100752172) or (100754659) | -
Phosphocreatine transport to/from mitochondria via diffusion | N-phosphocreatinate(2-) [mitochondrion] → N-phosphocreatinate(2-) [cytosol] | several | - | - | -
Ornithine Decarboxylase | H+ + Ornithine → CO2 + 1,4-butanediammonium | cytosol | 4.1.1.17 | 100751960 | -
spermidine synthase | S-Adenosylmethioninamine + 1,4-butanediammonium → H+ + 5-Methylthioadenosine + Spermidine | cytosol | 2.5.1.16 | 100756588 | -
spermine synthase | S-Adenosylmethioninamine + Spermidine → H+ + 5-Methylthioadenosine + spermine(4+) | cytosol | 2.5.1.16, 2.5.1.22 | (100753198) or (100769680) | -
ornithine carbamoyltransferase, irreversible | Ornithine + Carbamoyl phosphate → H+ + phosphate + L-citrulline | mitochondrion | 2.1.3.3 | 100761890 | -
L-Glutamine:pyruvate aminotransferase Glutamate metabolism EC:2.6.1.15 | L-glutamine + pyruvate → L-alanine + 2-oxoglutaramate | cytosol | 2.6.1.15 | - | -
L-Glutamine:pyruvate aminotransferase Glutamate metabolism EC:2.6.1.15 | pyruvate + L-glutamine → L-alanine + 2-oxoglutaramate | mitochondrion | 2.6.1.15 | - | -
2-Oxoglutaramate amidohydrolase Glutamate metabolism EC:3.5.1.3 | H2O + 2-oxoglutaramate → 2-Oxoglutarate + Ammonium | mitochondrion | 3.5.1.111, 3.5.1.3 | 100756446 | -
ornithine transaminase reversible (m) | 2-Oxoglutarate + Ornithine ⇌ L-glutamate(1-) + L-Glutamate 5-semialdehyde | mitochondrion | 2.6.1.13 | 100771896 | -
L-Glutamate 5-semialdehyde:NAD+ oxidoreductase Arginine and proline metabolism EC:1.5.1.12 | H2O + NAD(1-) + L-Glutamate 5-semialdehyde → 2 H+ + NADH(2-) + L-glutamate(1-) | mitochondrion | 1.2.1.88, 1.5.1.12 | 100764994 | -
glutamate 5-kinase (m) | L-glutamate(1-) + ATP(4-) → ADP(3-) + L-Glutamate 5-phosphate | mitochondrion | 2.7.2.11 | 100755485 | -
glutamate-5-semialdehyde dehydrogenase (m) | H+ + NADPH(-4) + L-Glutamate 5-phosphate → NADP(-3) + L-Glutamate 5-semialdehyde + phosphate | mitochondrion | 1.2.1.41 | 100755485 | -

Genes: 100774847, 100754895, 100771783, 100751960, 100764994, 100756446, 100753198, 100769680, 100752172, 100754659, 100755485, 100755964, 100761890, 100771896, 100756588